One subsystem of AGORA2 Salmonella enterica subsp enterica serovar Newport str CVM 19447, a genome-scale metabolic model of Salmonella enterica subsp enterica serovar Newport str CVM 19447, version 2.01: 20 reactions and 37 genes.

1. Aminoacetone:Oxygen Oxidoreductase (Deaminating) (Flavin-Containing), EC 1.4.3.21, 1.4.3.4, 1.4.3.6
   ammonioacetone + H2O + O2 -> Hydrogen peroxide + methylglyoxal + Ammonium  (cytosol)
   Genes: WP_001094307.1

2. aspartate kinase, irreversible
   L-aspartate + ATP -> 4-Phospho-L-aspartate + ADP  (cytosol)
   Genes: 796737.3.116.peg or 796737.3.3423.peg or 796737.3.472.peg

3. aspartate-semialdehyde dehydrogenase, EC 1.2.1.11
   L-Aspartate 4-semialdehyde + NADP+ + phosphate <-> 4-Phospho-L-aspartate + H+ + NADPH  (cytosol)
   Genes: 796737.3.4231_2.peg

4. choline dehydrogenase, EC 1.1.1.-, 1.1.1.1
   Choline + NAD+ -> betaine aldehyde + H+ + NADH  (cytosol)
   Genes: WP_000152553.1 or SEEN447_RS28905 or SEEN447_RS25135 or SEEN447_RS29795 or WP_000864926.1 or WP_000645183.1

5. homoserine dehydrogenase (NADH), EC 1.1.1.3
   L-homoserine + NAD+ <-> L-Aspartate 4-semialdehyde + H+ + NADH  (cytosol)
   Genes: 796737.3.116_1.peg or 796737.3.472_1.peg

6. homoserine dehydrogenase (NADPH), EC 1.1.1.3
   L-homoserine + NADP+ <-> L-Aspartate 4-semialdehyde + H+ + NADPH  (cytosol)
   Genes: 796737.3.116.peg or 796737.3.472.peg

7. homoserine kinase, EC 2.7.1.39
   ATP + L-homoserine -> ADP + H+ + O-phosphonato-L-homoserine(2-)  (cytosol)
   Genes: 796737.3.473_6.peg

8. Threonine Synthase, EC 4.2.3.1
   H2O + O-phosphonato-L-homoserine(2-) -> phosphate + L-threonine  (cytosol)
   Genes: 796737.3.474.peg

9. Threonine aldolase
   L-threonine -> Acetaldehyde + Glycine  (cytosol)
   Genes: 796737.3.3854.peg

10. glycine-cleavage complex, EC 1.4.4.2
   Glycine + H+ + Lipoylprotein -> S-Aminomethyldihydrolipoylprotein + CO2  (cytosol)
   Genes: SEEN447_RS32050 or WP_001266937.1

11. glycine cleavage complex, EC 2.1.2.10
   S-Aminomethyldihydrolipoylprotein + 5,6,7,8-Tetrahydrofolate -> Dihydrolipolprotein + 5,10-Methylenetetrahydrofolate + Ammonium  (cytosol)
   Genes: (SEEN447_RS32045 and SEEN447_RS32040) or (WP_001028589.1 or SEEN447_RS42095)

12. glycine-cleavage complex, EC 1.8.1.4
   Dihydrolipolprotein + NAD+ -> H+ + Lipoylprotein + NADH  (cytosol)
   Genes: (SEEN447_RS32050 and SEEN447_RS32045) or (SEEN447_RS32045 and unknown genes or WP_000972975.1

13. Glycine Hydroxymethyltransferase, Reversible, EC 2.1.2.1
   L-serine + 5,6,7,8-Tetrahydrofolate <-> Glycine + H2O + 5,10-Methylenetetrahydrofolate  (cytosol)
   Genes: 796737.3.3930.peg

14. glycine C-acetyltransferase irreversible
   Acetyl-CoA + Glycine -> L-2-amino-3-oxobutanoic acid + CoA  (cytosol)
   Genes: 796737.3.3569_4.peg

15. L-threonine dehydrogenase, EC 1.1.1.103
   NAD+ + L-threonine -> L-2-amino-3-oxobutanoic acid + H+ + NADH  (cytosol)
   Genes: 796737.3.3568.peg

16. L-Threonine Deaminase, EC 4.3.1.19
   L-threonine -> 2-Oxobutanoate + Ammonium  (cytosol)
   Genes: 796737.3.1934_2.peg or 796737.3.4526_3.peg

17. O-carbamoyl-L-serine ammonia-lyase (decarboxylating; pyruvate-forming)
   H2O + H+ + O-Carbamoyl-L-serine <-> CO2 + 2 Ammonium + Pyruvate  (cytosol)
   Genes: WP_000624277.1 or WP_000443206.1 or WP_000626384.1

18. Phosphoserine Transaminase, EC 2.6.1.52
   3-phosphonatooxypyruvate(3-) + L-glutamate -> 2-Oxoglutarate + O-Phospho-L-serine  (cytosol)
   Genes: 796737.3.2622_2.peg

19. Phosphoserine Phosphatase (L-Serine), EC 3.1.3.3
   H2O + O-Phospho-L-serine -> phosphate + L-serine  (cytosol)
   Genes: 796737.3.2289_4.peg or 796737.3.448_4.peg or 796737.3.449_4.peg

20. d_Serine deaminase, EC 4.3.1.18
   D-serine -> Ammonium + Pyruvate  (cytosol)
   Genes: SEEN447_RS32780 or WP_000427986.1

Subsystem: Glycine, serine, alanine, and threonine metabolism